One subsystem of AGORA2 Staphylococcus aureus M1193, a genome-scale metabolic model of Staphylococcus aureus M1193, version 2.01: 6 reactions and 4 genes.

1. (5-Glutamyl)-peptide:amino-acid 5-glutamyltransferase, EC 2.3.2.2
   L-3-Cyanoalanine + L-glutamate + H+ <=> gamma-Glutamyl-beta-cyanoalanine + H2O  (cytosol)
   Genes: I893_RS09185
   MetaNetX MNXR74185

2. (5-Glutamyl)-peptide:amino-acid 5-glutamyltransferase, EC 2.3.2.2
   L-3-Cyanoalanine + L-glutamate + 2 H+ => gamma-Glutamyl-3-aminopropiononitrile + CO2 + H2O  (cytosol)
   Genes: I893_RS09185
   MetaNetX MNXR79647

3. Alanyl Aminopeptidase (Cys-Gly), EC 3.4.11.1, 3.4.11.2, 3.4.11.23, 3.4.13.-, 3.4.13.18
   L-cysteinylglycine + H2O => L-cysteine + Glycine  (cytosol)
   Genes: I893_RS04265 or I893_RS12630 or I893_RS15530
   Rhea 28786; KEGG R00899; MetaNetX MNXR95828

4. Gamma-Glutamylcysteine Synthetase, EC 6.3.2.2
   ATP + L-cysteine + L-glutamate => ADP + gamma-L-Glutamyl-L-cysteine + H+ + phosphate  (cytosol)
   Rhea 13288; KEGG R00894; MetaNetX MNXR100074

5. Glutathione Synthetase, EC 6.3.2.3
   ATP + gamma-L-Glutamyl-L-cysteine + Glycine => ADP + Reduced glutathione + H+ + phosphate  (cytosol)
   Rhea 13560; KEGG R00497; MetaNetX MNXR100450

6. Gamma-glutamyltransferase, EC 2.3.2.2
   L-cysteinylglycine + L-glutamate => Reduced glutathione + H2O  (cytosol)
   Genes: I893_RS09185
   MetaNetX MNXR31648

Subsystem: Glutathione metabolism